A KEGG organism pathway
Organism: Caldinitratiruptor microaerophilus (Prokaryotes > Bacteria > Clostridia > Caldinitratiruptor) (part 1 of 2)
Projected from a reference pathway through KEGG orthologs, so not all of it need apply to this organism.

Reaction sequence 1
(1) Pyruvate <=> (S)-2-Acetolactate. (S)-2-Acetolactate + CO2 <=> 2 Pyruvate (R00226, EC 2.2.1.6). Catalysed by acetolactate synthase I/II/III large subunit: caldi_00220, caldi_12920; acetolactate synthase I/III small subunit: caldi_00160.
(2) (S)-2-Acetolactate <=> 3-Hydroxy-3-methyl-2-oxobutanoic acid (R05071, EC 1.1.1.86). Catalysed by ketol-acid reductoisomerase: ilvC (caldi_00170).
(3) 3-Hydroxy-3-methyl-2-oxobutanoic acid <=> (R)-2,3-Dihydroxy-3-methylbutanoate. (R)-2,3-Dihydroxy-3-methylbutanoate + NADP+ <=> 3-Hydroxy-3-methyl-2-oxobutanoic acid + NADPH + H+ (R04440, EC 1.1.1.86). Catalysed by ketol-acid reductoisomerase: ilvC.
  Alternative to steps 2-3: (S)-2-Acetolactate => (R)-2,3-Dihydroxy-3-methylbutanoate. (R)-2,3-Dihydroxy-3-methylbutanoate + NADP+ <=> (S)-2-Acetolactate + NADPH + H+ (R04439, EC 1.1.1.86). Catalysed by ketol-acid reductoisomerase: ilvC.
(4) (R)-2,3-Dihydroxy-3-methylbutanoate <=> 3-Methyl-2-oxobutanoic acid. (R)-2,3-Dihydroxy-3-methylbutanoate <=> 3-Methyl-2-oxobutanoic acid + H2O (R04441, EC 4.2.1.9). Catalysed by dihydroxy-acid dehydratase: ilvD (caldi_00210).
(5) 3-Methyl-2-oxobutanoic acid <=> L-Valine. L-Valine + 2-Oxoglutarate <=> 3-Methyl-2-oxobutanoic acid + L-Glutamate (R01214, EC 2.6.1.42). Catalysed by branched-chain amino acid aminotransferase: caldi_33470.
(6) New starting compound: 2-Oxobutanoate <=> (S)-2-Aceto-2-hydroxybutanoate. Pyruvate + 2-Oxobutanoate <=> (S)-2-Aceto-2-hydroxybutanoate + CO2 (R08648, EC 2.2.1.6). Catalysed by acetolactate synthase I/II/III large subunit: caldi_00220, caldi_12920; acetolactate synthase I/III small subunit: caldi_00160.
(7) (S)-2-Aceto-2-hydroxybutanoate <=> (R)-3-Hydroxy-3-methyl-2-oxopentanoate (R05069, EC 1.1.1.86). Catalysed by ketol-acid reductoisomerase: ilvC.
(8) (R)-3-Hydroxy-3-methyl-2-oxopentanoate <=> (R)-2,3-Dihydroxy-3-methylpentanoate. (R)-2,3-Dihydroxy-3-methylpentanoate + NADP+ <=> (R)-3-Hydroxy-3-methyl-2-oxopentanoate + NADPH + H+ (R05068, EC 1.1.1.86). Catalysed by ketol-acid reductoisomerase: ilvC.
(9) (R)-2,3-Dihydroxy-3-methylpentanoate <=> (S)-3-Methyl-2-oxopentanoic acid. (R)-2,3-Dihydroxy-3-methylpentanoate <=> (S)-3-Methyl-2-oxopentanoic acid + H2O (R05070, EC 4.2.1.9). Catalysed by dihydroxy-acid dehydratase: ilvD.
(10) (S)-3-Methyl-2-oxopentanoic acid <=> L-Isoleucine. L-Isoleucine + 2-Oxoglutarate <=> (S)-3-Methyl-2-oxopentanoic acid + L-Glutamate (R02199, EC 2.6.1.42). Catalysed by branched-chain amino acid aminotransferase: caldi_33470.

Reaction sequence 2
(1) L-Aspartate <=> 4-Phospho-L-aspartate. ATP + L-Aspartate <=> ADP + 4-Phospho-L-aspartate (R00480, EC 2.7.2.4). Catalysed by aspartate kinase: caldi_05160, caldi_11870.
(2) 4-Phospho-L-aspartate <=> L-Aspartate 4-semialdehyde. L-Aspartate 4-semialdehyde + Orthophosphate + NADP+ <=> 4-Phospho-L-aspartate + NADPH + H+ (R02291, EC 1.2.1.11). Catalysed by aspartate-semialdehyde dehydrogenase: asd (caldi_05150).
(3) L-Aspartate 4-semialdehyde <=> (2S,4S)-4-Hydroxy-2,3,4,5-tetrahydrodipicolinate. L-Aspartate 4-semialdehyde + Pyruvate <=> (2S,4S)-4-Hydroxy-2,3,4,5-tetrahydrodipicolinate + H2O (R10147, EC 4.3.3.7). Catalysed by 4-hydroxy-tetrahydrodipicolinate synthase: dapA (caldi_05170).
(4) (2S,4S)-4-Hydroxy-2,3,4,5-tetrahydrodipicolinate <=> 2,3,4,5-Tetrahydrodipicolinate. 2,3,4,5-Tetrahydrodipicolinate + NAD+ + H2O <=> (2S,4S)-4-Hydroxy-2,3,4,5-tetrahydrodipicolinate + NADH + H+ (R04198, EC 1.17.1.8). Catalysed by 4-hydroxy-tetrahydrodipicolinate reductase: dapB (caldi_05120). Alternatively: 2,3,4,5-Tetrahydrodipicolinate + NADP+ + H2O <=> (2S,4S)-4-Hydroxy-2,3,4,5-tetrahydrodipicolinate + NADPH + H+ (R04199, EC 1.17.1.8). Catalysed by 4-hydroxy-tetrahydrodipicolinate reductase: dapB.
(5) 2,3,4,5-Tetrahydrodipicolinate <=> LL-2,6-Diaminoheptanedioate. LL-2,6-Diaminoheptanedioate + 2-Oxoglutarate <=> 2,3,4,5-Tetrahydrodipicolinate + L-Glutamate + H2O (R07613, EC 2.6.1.83). Catalysed by LL-diaminopimelate aminotransferase: dapL (caldi_17550), caldi_24380.
(6) LL-2,6-Diaminoheptanedioate <=> meso-2,6-Diaminoheptanedioate (R02735, EC 5.1.1.7). Catalysed by diaminopimelate epimerase: dapF (caldi_17560).
(7) meso-2,6-Diaminoheptanedioate <=> L-Lysine. meso-2,6-Diaminoheptanedioate <=> L-Lysine + CO2 (R00451, EC 4.1.1.20). Catalysed by diaminopimelate decarboxylase: lysA (caldi_10510).

Reaction sequence 3
(1) Phosphoenolpyruvate + D-Erythrose 4-phosphate <=> 2-Dehydro-3-deoxy-D-arabino-heptonate 7-phosphate. Phosphoenolpyruvate + D-Erythrose 4-phosphate + H2O <=> 2-Dehydro-3-deoxy-D-arabino-heptonate 7-phosphate + Orthophosphate (R01826, EC 2.5.1.54). Catalysed by 3-deoxy-7-phosphoheptulonate synthase: caldi_17210.
(2) 2-Dehydro-3-deoxy-D-arabino-heptonate 7-phosphate <=> 3-Dehydroquinate. 2-Dehydro-3-deoxy-D-arabino-heptonate 7-phosphate <=> 3-Dehydroquinate + Orthophosphate (R03083, EC 4.2.3.4). Catalysed by 3-dehydroquinate synthase: aroB (caldi_13770).
(3) 3-Dehydroquinate <=> 3-Dehydroshikimate. 3-Dehydroquinate <=> 3-Dehydroshikimate + H2O (R03084, EC 4.2.1.10). Catalysed by 3-dehydroquinate dehydratase II: aroQ (caldi_09570).
(4) 3-Dehydroshikimate <=> Shikimate. Shikimate + NADP+ <=> 3-Dehydroshikimate + NADPH + H+ (R02413, EC 1.1.1.25). Catalysed by shikimate dehydrogenase: aroE (caldi_13810).
(5) Shikimate <=> Shikimate 3-phosphate. ATP + Shikimate <=> ADP + Shikimate 3-phosphate (R02412, EC 2.7.1.71). Catalysed by shikimate kinase: aroK (caldi_13780).
(6) Shikimate 3-phosphate <=> 5-O-(1-Carboxyvinyl)-3-phosphoshikimate. Phosphoenolpyruvate + Shikimate 3-phosphate <=> Orthophosphate + 5-O-(1-Carboxyvinyl)-3-phosphoshikimate (R03460, EC 2.5.1.19). Catalysed by 3-phosphoshikimate 1-carboxyvinyltransferase: caldi_17190.
(7) 5-O-(1-Carboxyvinyl)-3-phosphoshikimate <=> Chorismate. 5-O-(1-Carboxyvinyl)-3-phosphoshikimate <=> Chorismate + Orthophosphate (R01714, EC 4.2.3.5). Catalysed by chorismate synthase: aroC (caldi_13790).

Reaction sequence 4
(1) Chorismate <=> Anthranilate. Chorismate + Ammonia <=> Anthranilate + Pyruvate + H2O (R00985, EC 4.1.3.27). Catalysed by anthranilate synthase component I: trpE (caldi_17280); anthranilate synthase component II: caldi_17270. Alternatively: Chorismate + L-Glutamine <=> Anthranilate + Pyruvate + L-Glutamate (R00986, EC 4.1.3.27). Catalysed by anthranilate synthase component I: trpE; anthranilate synthase component II: caldi_17270.
(2) Anthranilate <=> N-(5-Phospho-D-ribosyl)anthranilate. N-(5-Phospho-D-ribosyl)anthranilate + Diphosphate <=> Anthranilate + 5-Phospho-alpha-D-ribose 1-diphosphate (R01073, EC 2.4.2.18). Catalysed by anthranilate phosphoribosyltransferase: trpD (caldi_17260).
(3) N-(5-Phospho-D-ribosyl)anthranilate <=> 1-(2-Carboxyphenylamino)-1-deoxy-D-ribulose 5-phosphate (R03509, EC 5.3.1.24). Catalysed by phosphoribosylanthranilate isomerase: trpF (caldi_17240).
(4) 1-(2-Carboxyphenylamino)-1-deoxy-D-ribulose 5-phosphate <=> Indoleglycerol phosphate. 1-(2-Carboxyphenylamino)-1-deoxy-D-ribulose 5-phosphate <=> Indoleglycerol phosphate + CO2 + H2O (R03508, EC 4.1.1.48). Catalysed by indole-3-glycerol phosphate synthase: trpC (caldi_17250).
(5) Indoleglycerol phosphate <=> L-Tryptophan. L-Serine + Indoleglycerol phosphate <=> L-Tryptophan + D-Glyceraldehyde 3-phosphate + H2O (R02722, EC 4.2.1.20). Catalysed by tryptophan synthase alpha chain: trpA (caldi_17220); tryptophan synthase beta chain: trpB (caldi_17230).

Reaction sequence 5
(1) Acetyl-CoA + Oxaloacetate <=> Citrate. Citrate + CoA <=> Acetyl-CoA + H2O + Oxaloacetate (R00351, EC 2.3.3.1). Catalysed by citrate synthase: gltA (caldi_02580).
(2) Citrate <=> cis-Aconitate. Citrate <=> cis-Aconitate + H2O (R01325, EC 4.2.1.3). Catalysed by aconitate hydratase: acoA (caldi_07380).
(3) cis-Aconitate <=> Isocitrate. Isocitrate <=> cis-Aconitate + H2O (R01900, EC 4.2.1.3). Catalysed by aconitate hydratase: acoA.
(4) Isocitrate <=> Glyoxylate. Isocitrate <=> Succinate + Glyoxylate (R00479, EC 4.1.3.1). Catalysed by isocitrate/methylisocitrate lyase: caldi_16260.
(5) Acetyl-CoA + Glyoxylate <=> (S)-Malate. (S)-Malate + CoA <=> Acetyl-CoA + H2O + Glyoxylate (R00472, EC 2.3.3.9). Catalysed by malate synthase: caldi_16270.
(6) (S)-Malate <=> Oxaloacetate. (S)-Malate + NAD+ <=> Oxaloacetate + NADH + H+ (R00342, EC 1.1.1.37). Catalysed by malate dehydrogenase: mdh (caldi_02570).

Reaction sequence 6
(1) L-Aspartate <=> 4-Phospho-L-aspartate. Reaction R00480 (caldi_05160, caldi_11870), as in step 1 of reaction sequence 2.
(2) 4-Phospho-L-aspartate <=> L-Aspartate 4-semialdehyde. Reaction R02291 (asd), as in step 2 of reaction sequence 2.
(3) L-Aspartate 4-semialdehyde <=> L-Homoserine. L-Homoserine + NAD+ <=> L-Aspartate 4-semialdehyde + NADH + H+ (R01773, EC 1.1.1.3). Catalysed by homoserine dehydrogenase: caldi_22950. Alternatively: L-Homoserine + NADP+ <=> L-Aspartate 4-semialdehyde + NADPH + H+ (R01775, EC 1.1.1.3). Catalysed by homoserine dehydrogenase: caldi_22950.
(4) L-Homoserine <=> O-Phospho-L-homoserine. ATP + L-Homoserine <=> ADP + O-Phospho-L-homoserine (R01771, EC 2.7.1.39). Catalysed by homoserine kinase: thrB (caldi_19300).
(5) O-Phospho-L-homoserine <=> L-Threonine. O-Phospho-L-homoserine + H2O <=> L-Threonine + Orthophosphate (R01466, EC 4.2.3.1). Catalysed by threonine synthase: caldi_19310, thrC (caldi_19850).

Reaction sequence 7
(1) 3-Methyl-2-oxobutanoic acid + Acetyl-CoA <=> alpha-Isopropylmalate. alpha-Isopropylmalate + CoA <=> Acetyl-CoA + 3-Methyl-2-oxobutanoic acid + H2O (R01213, EC 2.3.3.13). Catalysed by 2-isopropylmalate synthase: leuA (caldi_00180), caldi_27690.
(2) alpha-Isopropylmalate <=> (2R,3S)-3-Isopropylmalate. alpha-Isopropylmalate <=> 2-Isopropylmaleate + H2O (R03968, EC 4.2.1.33). Catalysed by 3-isopropylmalate/(R)-2-methylmalate dehydratase large subunit: leuC (caldi_00190); 3-isopropylmalate/(R)-2-methylmalate dehydratase small subunit: leuD (caldi_00200). Then: (2R,3S)-3-Isopropylmalate <=> 2-Isopropylmaleate + H2O (R04001, EC 4.2.1.33). Catalysed by 3-isopropylmalate/(R)-2-methylmalate dehydratase large subunit: leuC; 3-isopropylmalate/(R)-2-methylmalate dehydratase small subunit: leuD.
(3) (2R,3S)-3-Isopropylmalate => 4-Methyl-2-oxopentanoate. (2R,3S)-3-Isopropylmalate + NAD+ <=> (2S)-2-Isopropyl-3-oxosuccinate + NADH + H+ (R04426, EC 1.1.1.85). Catalysed by 3-isopropylmalate dehydrogenase: leuB (caldi_17730). Then: 4-Methyl-2-oxopentanoate + CO2 <=> (2S)-2-Isopropyl-3-oxosuccinate (R01652). Non-enzymatic.

Reaction sequence 8
(1) D-Glucose 1-phosphate <=> dTDP-glucose. dTTP + D-Glucose 1-phosphate <=> Diphosphate + dTDP-glucose (R02328, EC 2.7.7.24). Catalysed by glucose-1-phosphate thymidylyltransferase: caldi_07760, caldi_14580, caldi_28150.
(2) dTDP-glucose <=> dTDP-4-oxo-6-deoxy-D-glucose. dTDP-glucose <=> dTDP-4-oxo-6-deoxy-D-glucose + H2O (R06513, EC 4.2.1.46). Catalysed by dTDP-glucose 4,6-dehydratase: caldi_09040, rmlB (caldi_14560), caldi_28130.
(3) dTDP-4-oxo-6-deoxy-D-glucose <=> dTDP-4-dehydro-beta-L-rhamnose (R06514, EC 5.1.3.13). Catalysed by dTDP-4-dehydrorhamnose 3,5-epimerase: caldi_09030, caldi_14570, caldi_28140.
(4) dTDP-4-dehydro-beta-L-rhamnose <=> dTDP-L-rhamnose. dTDP-L-rhamnose + NADP+ <=> dTDP-4-dehydro-beta-L-rhamnose + NADPH + H+ (R02777, EC 1.1.1.133). Catalysed by dTDP-4-dehydrorhamnose reductase: caldi_09400.

Reaction sequence 9
(1) L-Serine <=> O-Acetyl-L-serine. L-Serine + Acetyl-CoA <=> O-Acetyl-L-serine + CoA (R00586, EC 2.3.1.30). Catalysed by serine O-acetyltransferase: caldi_32190.
(2) O-Acetyl-L-serine + Hydrogen sulfide <=> L-Cysteine. O-Acetyl-L-serine + Hydrogen sulfide <=> L-Cysteine + Acetate (R00897, EC 2.5.1.47). Catalysed by cysteine synthase: cysK_1 (caldi_03210), cysK_2 (caldi_03400), caldi_19040, caldi_22470.

Reaction sequence 10 (genes listed for only part of it)
(1) GTP <=> 2,5-Diamino-6-(5-phospho-D-ribosylamino)pyrimidin-4(3H)-one. GTP + 4 H2O <=> Formate + 2,5-Diamino-6-(5-phospho-D-ribosylamino)pyrimidin-4(3H)-one + 2 Orthophosphate (R00425, EC 3.5.4.25). Catalysed by 3,4-dihydroxy 2-butanone 4-phosphate synthase / GTP cyclohydrolase II: ribBA (caldi_00080).
(2) 2,5-Diamino-6-(5-phospho-D-ribosylamino)pyrimidin-4(3H)-one <=> 5-Amino-6-(5'-phosphoribosylamino)uracil. 2,5-Diamino-6-(5-phospho-D-ribosylamino)pyrimidin-4(3H)-one + H2O <=> 5-Amino-6-(5'-phosphoribosylamino)uracil + Ammonia (R03459, EC 3.5.4.26). Catalysed by diaminohydroxyphosphoribosylaminopyrimidine deaminase / 5-amino-6-(5-phosphoribosylamino)uracil reductase: ribD (caldi_00100).
(3) 5-Amino-6-(5'-phosphoribosylamino)uracil <=> 5-Amino-6-(5'-phospho-D-ribitylamino)uracil. 5-Amino-6-(5'-phospho-D-ribitylamino)uracil + NADP+ <=> 5-Amino-6-(5'-phosphoribosylamino)uracil + NADPH + H+ (R03458, EC 1.1.1.193). Catalysed by diaminohydroxyphosphoribosylaminopyrimidine deaminase / 5-amino-6-(5-phosphoribosylamino)uracil reductase: ribD.
(4) 5-Amino-6-(5'-phospho-D-ribitylamino)uracil <=> 5-Amino-6-(1-D-ribitylamino)uracil. Reaction R07280. No gene is listed for this step.
(5) New starting compound: D-Ribulose 5-phosphate <=> L-3,4-Dihydroxybutan-2-one 4-phosphate. D-Ribulose 5-phosphate <=> L-3,4-Dihydroxybutan-2-one 4-phosphate + Formate (R07281, EC 4.1.99.12). Catalysed by 3,4-dihydroxy 2-butanone 4-phosphate synthase / GTP cyclohydrolase II: ribBA.
(6) 5-Amino-6-(1-D-ribitylamino)uracil + L-3,4-Dihydroxybutan-2-one 4-phosphate <=> 6,7-Dimethyl-8-(D-ribityl)lumazine. 5-Amino-6-(1-D-ribitylamino)uracil + L-3,4-Dihydroxybutan-2-one 4-phosphate <=> 6,7-Dimethyl-8-(D-ribityl)lumazine + 2 H2O + Orthophosphate (R04457, EC 2.5.1.78). Catalysed by 6,7-dimethyl-8-ribityllumazine synthase: ribH (caldi_00060).
(7) 6,7-Dimethyl-8-(D-ribityl)lumazine <=> Riboflavin. 2 6,7-Dimethyl-8-(D-ribityl)lumazine <=> Riboflavin + 5-Amino-6-(1-D-ribitylamino)uracil (R00066, EC 2.5.1.9). Catalysed by riboflavin synthase: caldi_00090.
(8) Riboflavin <=> FMN. ATP + Riboflavin <=> ADP + FMN (R00549, EC 2.7.1.26). Catalysed by riboflavin kinase / FMN adenylyltransferase: ribF (caldi_04970).
(9) FMN <=> FAD. ATP + FMN <=> Diphosphate + FAD (R00161, EC 2.7.7.2). Catalysed by riboflavin kinase / FMN adenylyltransferase: ribF.

Reaction sequence 11 (genes listed for only part of it)
(1) 5-Phospho-alpha-D-ribose 1-diphosphate <=> 1-(5-Phospho-D-ribosyl)-ATP. 1-(5-Phospho-D-ribosyl)-ATP + Diphosphate <=> ATP + 5-Phospho-alpha-D-ribose 1-diphosphate (R01071, EC 2.4.2.17). Catalysed by ATP phosphoribosyltransferase: hisG (caldi_23610); ATP phosphoribosyltransferase regulatory subunit: caldi_23620.
(2) 1-(5-Phospho-D-ribosyl)-ATP <=> Phosphoribosyl-AMP. 1-(5-Phospho-D-ribosyl)-ATP + H2O <=> Phosphoribosyl-AMP + Diphosphate (R04035, EC 3.6.1.31). Catalysed by phosphoribosyl-AMP cyclohydrolase / phosphoribosyl-ATP pyrophosphohydrolase: caldi_23560.
(3) Phosphoribosyl-AMP <=> 5-(5-Phospho-D-ribosylaminoformimino)-1-(5-phosphoribosyl)-imidazole-4-carboxamide. Phosphoribosyl-AMP + H2O <=> 5-(5-Phospho-D-ribosylaminoformimino)-1-(5-phosphoribosyl)-imidazole-4-carboxamide (R04037, EC 3.5.4.19). Catalysed by phosphoribosyl-AMP cyclohydrolase / phosphoribosyl-ATP pyrophosphohydrolase: caldi_23560.
(4) 5-(5-Phospho-D-ribosylaminoformimino)-1-(5-phosphoribosyl)-imidazole-4-carboxamide <=> N-(5'-Phospho-D-1'-ribulosylformimino)-5-amino-1-(5''-phospho-D-ribosyl)-4-imidazolecarboxamide. Reaction R04640. No gene is listed for this step.
(5) N-(5'-Phospho-D-1'-ribulosylformimino)-5-amino-1-(5''-phospho-D-ribosyl)-4-imidazolecarboxamide <=> D-erythro-1-(Imidazol-4-yl)glycerol 3-phosphate. N-(5'-Phospho-D-1'-ribulosylformimino)-5-amino-1-(5''-phospho-D-ribosyl)-4-imidazolecarboxamide + L-Glutamine <=> D-erythro-1-(Imidazol-4-yl)glycerol 3-phosphate + 1-(5'-Phosphoribosyl)-5-amino-4-imidazolecarboxamide + L-Glutamate (R04558, EC 4.3.2.10). Catalysed by imidazole glycerol-phosphate synthase subunit HisF: caldi_23570.
(6) D-erythro-1-(Imidazol-4-yl)glycerol 3-phosphate <=> 3-(Imidazol-4-yl)-2-oxopropyl phosphate. D-erythro-1-(Imidazol-4-yl)glycerol 3-phosphate <=> 3-(Imidazol-4-yl)-2-oxopropyl phosphate + H2O (R03457, EC 4.2.1.19). Catalysed by imidazoleglycerol-phosphate dehydratase: hisB (caldi_23590).
(7) 3-(Imidazol-4-yl)-2-oxopropyl phosphate <=> L-Histidinol phosphate. L-Histidinol phosphate + 2-Oxoglutarate <=> 3-(Imidazol-4-yl)-2-oxopropyl phosphate + L-Glutamate (R03243, EC 2.6.1.9). Catalysed by histidinol-phosphate aminotransferase: hisC (caldi_23550).
(8) L-Histidinol phosphate <=> L-Histidinol. Reaction R03013. No gene is listed for this step.
(9) L-Histidinol <=> L-Histidinal. L-Histidinol + NAD+ <=> L-Histidinal + NADH + H+ (R03012, EC 1.1.1.23). Catalysed by histidinol dehydrogenase: hisD (caldi_23600).
(10) L-Histidinal <=> L-Histidine. L-Histidinal + H2O + NAD+ <=> L-Histidine + NADH + H+ (R01163, EC 1.1.1.23). Catalysed by histidinol dehydrogenase: hisD.

Reaction sequence 12 (genes listed for only part of it)
(1) L-Glutamate <=> L-Glutamyl-tRNA(Glu). tRNA(Glu) + L-Glutamate + ATP <=> L-Glutamyl-tRNA(Glu) + Diphosphate + AMP (R05578, EC 6.1.1.17). Catalysed by glutamyl-tRNA synthetase: gltX (caldi_30520).
(2) L-Glutamyl-tRNA(Glu) <=> (S)-4-Amino-5-oxopentanoate. L-Glutamyl-tRNA(Glu) + NADPH + H+ <=> (S)-4-Amino-5-oxopentanoate + tRNA(Glu) + NADP+ (R04109, EC 1.2.1.70). Catalysed by glutamyl-tRNA reductase: hemA (caldi_03120).
(3) (S)-4-Amino-5-oxopentanoate <=> 5-Aminolevulinate. 5-Aminolevulinate <=> (S)-4-Amino-5-oxopentanoate (R02272, EC 5.4.3.8). Catalysed by glutamate-1-semialdehyde 2,1-aminomutase: gsaB (caldi_23300), caldi_34840.
(4) 5-Aminolevulinate <=> Porphobilinogen. 2 5-Aminolevulinate <=> Porphobilinogen + 2 H2O (R00036, EC 4.2.1.24). Catalysed by porphobilinogen synthase: caldi_03160.
(5) Porphobilinogen <=> Hydroxymethylbilane. 4 Porphobilinogen + H2O <=> Hydroxymethylbilane + 4 Ammonia (R00084, EC 2.5.1.61). Catalysed by hydroxymethylbilane synthase: hemC (caldi_03140).
(6) Hydroxymethylbilane <=> Uroporphyrinogen III. Reaction R03165. No gene is listed for this step.
(7) Uroporphyrinogen III <=> Coproporphyrinogen III. Uroporphyrinogen III <=> Coproporphyrinogen III + 4 CO2 (R03197, EC 4.1.1.37). Catalysed by uroporphyrinogen decarboxylase: hemE (caldi_33990).
(8) Coproporphyrinogen III <=> Protoporphyrinogen IX. Reaction R03220 or R06895. No gene is listed for this step.
(9) Protoporphyrinogen IX <=> Protoporphyrin. Protoporphyrinogen IX + 3 Oxygen <=> Protoporphyrin + 3 Hydrogen peroxide (R03222, EC 1.3.3.4). Catalysed by protoporphyrinogen/coproporphyrinogen III oxidase: hemY (caldi_33970).
(10) Protoporphyrin <=> Heme. Reaction R00310. No gene is listed for this step.

Reaction sequence 13 (genes listed for only part of it)
(1) D-Glyceraldehyde 3-phosphate + Pyruvate <=> 1-Deoxy-D-xylulose 5-phosphate. Pyruvate + D-Glyceraldehyde 3-phosphate <=> 1-Deoxy-D-xylulose 5-phosphate + CO2 (R05636, EC 2.2.1.7). Catalysed by 1-deoxy-D-xylulose-5-phosphate synthase: dxs (caldi_09770).
(2) 1-Deoxy-D-xylulose 5-phosphate <=> 2-C-Methyl-D-erythritol 4-phosphate. 2-C-Methyl-D-erythritol 4-phosphate + NADP+ <=> 1-Deoxy-D-xylulose 5-phosphate + NADPH + H+ (R05688, EC 1.1.1.267). Catalysed by 1-deoxy-D-xylulose-5-phosphate reductoisomerase: dxr (caldi_04740).
(3) 2-C-Methyl-D-erythritol 4-phosphate <=> 4-(Cytidine 5'-diphospho)-2-C-methyl-D-erythritol. 2-C-Methyl-D-erythritol 4-phosphate + CTP <=> 4-(Cytidine 5'-diphospho)-2-C-methyl-D-erythritol + Diphosphate (R05633, EC 2.7.7.60). Catalysed by 2-C-methyl-D-erythritol 4-phosphate cytidylyltransferase: ispD (caldi_32170).
(4) 4-(Cytidine 5'-diphospho)-2-C-methyl-D-erythritol <=> 2-Phospho-4-(cytidine 5'-diphospho)-2-C-methyl-D-erythritol. Reaction R05634. No gene is listed for this step.
(5) 2-Phospho-4-(cytidine 5'-diphospho)-2-C-methyl-D-erythritol <=> 2-C-Methyl-D-erythritol 2,4-cyclodiphosphate. 2-Phospho-4-(cytidine 5'-diphospho)-2-C-methyl-D-erythritol <=> 2-C-Methyl-D-erythritol 2,4-cyclodiphosphate + CMP (R05637, EC 4.6.1.12). Catalysed by 2-C-methyl-D-erythritol 2,4-cyclodiphosphate synthase: ispF (caldi_32180).
(6) 2-C-Methyl-D-erythritol 2,4-cyclodiphosphate <=> 1-Hydroxy-2-methyl-2-butenyl 4-diphosphate. 2-C-Methyl-D-erythritol 2,4-cyclodiphosphate + 2 Reduced ferredoxin <=> 1-Hydroxy-2-methyl-2-butenyl 4-diphosphate + H2O + 2 Oxidized ferredoxin (R08689, EC 1.17.7.1). Catalysed by (E)-4-hydroxy-3-methylbut-2-enyl-diphosphate synthase: ispG (caldi_04760). Alternatively: 1-Hydroxy-2-methyl-2-butenyl 4-diphosphate + H2O + Oxidized flavodoxin <=> 2-C-Methyl-D-erythritol 2,4-cyclodiphosphate + Reduced flavodoxin (R10859, EC 1.17.7.3). Catalysed by (E)-4-hydroxy-3-methylbut-2-enyl-diphosphate synthase: ispG.
(7) 1-Hydroxy-2-methyl-2-butenyl 4-diphosphate <=> Isopentenyl diphosphate. 1-Hydroxy-2-methyl-2-butenyl 4-diphosphate + 2 Reduced ferredoxin + 2 H+ <=> Isopentenyl diphosphate + 2 Oxidized ferredoxin + H2O (R05884, EC 1.17.7.4). Catalysed by 4-hydroxy-3-methylbut-2-en-1-yl diphosphate reductase: ispH (caldi_21840).
(8) Isopentenyl diphosphate <=> Dimethylallyl diphosphate. Reaction R01123. No gene is listed for this step.

Reaction sequence 14 (genes listed for only part of it)
(1) L-Glutamyl-tRNA(Glu) <=> (S)-4-Amino-5-oxopentanoate. Reaction R04109 (hemA), as in step 2 of reaction sequence 12.
(2) (S)-4-Amino-5-oxopentanoate <=> 5-Aminolevulinate. Reaction R02272 (gsaB, caldi_34840), as in step 3 of reaction sequence 12.
(3) 5-Aminolevulinate <=> Porphobilinogen. Reaction R00036 (caldi_03160), as in step 4 of reaction sequence 12.
(4) Porphobilinogen <=> Hydroxymethylbilane. Reaction R00084 (hemC), as in step 5 of reaction sequence 12.
(5) Hydroxymethylbilane <=> Uroporphyrinogen III. Reaction R03165. No gene is listed for this step.
(6) Uroporphyrinogen III <=> Precorrin 2. 2 S-Adenosyl-L-methionine + Uroporphyrinogen III <=> 2 S-Adenosyl-L-homocysteine + Precorrin 2 (R03194, EC 2.1.1.107). Catalysed by uroporphyrin-III C-methyltransferase: caldi_26430.
(7) Precorrin 2 <=> Sirohydrochlorin. Precorrin 2 + NAD+ <=> Sirohydrochlorin + NADH + H+ (R03947, EC 1.3.1.76). Catalysed by precorrin-2 dehydrogenase: caldi_26440.
(8) Sirohydrochlorin <=> Siroheme. Reaction R02864. No gene is listed for this step.

Reaction sequence 15 (genes listed for only part of it)
(1) Ammonia <=> L-Glutamine. ATP + L-Glutamate + Ammonia <=> ADP + Orthophosphate + L-Glutamine (R00253, EC 6.3.1.2). Catalysed by glutamine synthetase: caldi_10990, caldi_12530, caldi_26790.
(2) L-Glutamine <=> Carbamoyl phosphate. 2 ATP + L-Glutamine + HCO3- + H2O <=> 2 ADP + Orthophosphate + L-Glutamate + Carbamoyl phosphate (R00575, EC 6.3.5.5). Catalysed by carbamoyl-phosphate synthase large subunit: caldi_23930; carbamoyl-phosphate synthase small subunit: carA (caldi_23940).
(3) Carbamoyl phosphate <=> L-Citrulline. Carbamoyl phosphate + L-Ornithine <=> Orthophosphate + L-Citrulline (R01398, EC 2.1.3.3). Catalysed by ornithine carbamoyltransferase: caldi_22870.
(4) L-Citrulline <=> N-(L-Arginino)succinate. ATP + L-Citrulline + L-Aspartate <=> AMP + Diphosphate + N-(L-Arginino)succinate (R01954, EC 6.3.4.5). Catalysed by argininosuccinate synthase: argG (caldi_23970).
(5) N-(L-Arginino)succinate <=> L-Arginine. N-(L-Arginino)succinate <=> Fumarate + L-Arginine (R01086, EC 4.3.2.1). Catalysed by argininosuccinate lyase: argH (caldi_23950).
(6) L-Arginine <=> CO2 + Ammonia. Reaction R13308. No gene is listed for this step.

Reaction sequence 16 (genes listed for only part of it)
(1) L-Valine <=> 3-Methyl-2-oxobutanoic acid. Reaction R01214 (caldi_33470), as in step 5 of reaction sequence 1.
(2) 3-Methyl-2-oxobutanoic acid <=> 2-Dehydropantoate. 5,10-Methylenetetrahydrofolate + 3-Methyl-2-oxobutanoic acid + H2O <=> Tetrahydrofolate + 2-Dehydropantoate (R01226, EC 2.1.2.11). Catalysed by 3-methyl-2-oxobutanoate hydroxymethyltransferase: panB (caldi_16030).
(3) 2-Dehydropantoate <=> (R)-Pantoate. (R)-Pantoate + NADP+ <=> 2-Dehydropantoate + NADPH + H+ (R02472, EC 1.1.1.169). Catalysed by 2-dehydropantoate 2-reductase: caldi_16220, caldi_23290.
(4) New starting compound: L-Aspartate <=> beta-Alanine. Reaction R00489. No gene is listed for this step.
(5) (R)-Pantoate + beta-Alanine <=> Pantothenate. ATP + (R)-Pantoate + beta-Alanine <=> AMP + Diphosphate + Pantothenate (R02473, EC 6.3.2.1). Catalysed by pantoate--beta-alanine ligase: panC (caldi_16040).

Reaction sequence 17
(1) Chorismate <=> Prephenate (R01715, EC 5.4.99.5). Catalysed by chorismate mutase: aroH (caldi_15290).
(2) Prephenate <=> Phenylpyruvate. Prephenate <=> Phenylpyruvate + H2O + CO2 (R01373, EC 4.2.1.51). Catalysed by prephenate dehydratase: pheA (caldi_00150).
(3) Phenylpyruvate <=> L-Phenylalanine. L-Phenylalanine + 2-Oxoglutarate <=> Phenylpyruvate + L-Glutamate (R00694, EC 2.6.1.1, 2.6.1.9). Catalysed by aspartate aminotransferase: caldi_01690, caldi_20570; histidinol-phosphate aminotransferase: hisC.

Reaction sequence 18
(1) Dimethylallyl diphosphate + Isopentenyl diphosphate <=> Geranyl diphosphate. Dimethylallyl diphosphate + Isopentenyl diphosphate <=> Diphosphate + Geranyl diphosphate (R01658, EC 2.5.1.1). Catalysed by geranylgeranyl diphosphate synthase, type II: caldi_09760.
(2) Geranyl diphosphate + Isopentenyl diphosphate <=> trans,trans-Farnesyl diphosphate. Geranyl diphosphate + Isopentenyl diphosphate <=> Diphosphate + trans,trans-Farnesyl diphosphate (R02003, EC 2.5.1.10). Catalysed by geranylgeranyl diphosphate synthase, type II: caldi_09760.
(3) trans,trans-Farnesyl diphosphate + Isopentenyl diphosphate <=> Geranylgeranyl diphosphate. trans,trans-Farnesyl diphosphate + Isopentenyl diphosphate <=> Diphosphate + Geranylgeranyl diphosphate (R02061, EC 2.5.1.29). Catalysed by geranylgeranyl diphosphate synthase, type II: caldi_09760.

Further reactions
  3-Oxo-OPC8-CoA <=> OPC6-CoA. OPC6-CoA + Acetyl-CoA <=> CoA + 3-Oxo-OPC8-CoA (R07891, EC 2.3.1.16). Catalysed by acetyl-CoA acyltransferase: caldi_00340.
  3-Oxo-OPC6-CoA <=> OPC4-CoA. OPC4-CoA + Acetyl-CoA <=> CoA + 3-Oxo-OPC6-CoA (R07895, EC 2.3.1.16). Catalysed by acetyl-CoA acyltransferase: caldi_00340.
  3-Oxo-OPC4-CoA <=> (+)-7-Isojasmonic acid CoA. (+)-7-Isojasmonic acid CoA + Acetyl-CoA <=> CoA + 3-Oxo-OPC4-CoA (R07899, EC 2.3.1.16). Catalysed by acetyl-CoA acyltransferase: caldi_00340.
  Acetyl-CoA <=> Acetoacetyl-CoA. 2 Acetyl-CoA <=> CoA + Acetoacetyl-CoA (R00238, EC 2.3.1.16, 2.3.1.9). Catalysed by acetyl-CoA C-acetyltransferase: caldi_00800, caldi_06620, caldi_08900, thlA (caldi_09220), caldi_11150, caldi_14480, mmgA (caldi_24270); acetyl-CoA acyltransferase: caldi_00340.
  trans-Anhydromevalonate 5-phosphate <=> Isopentenyl phosphate. trans-Anhydromevalonate 5-phosphate <=> Isopentenyl phosphate + CO2 (R12895, EC 4.1.1.126). Catalysed by flavin prenyltransferase: caldi_03020.
  (1R,6R)-6-Hydroxy-2-succinylcyclohexa-2,4-diene-1-carboxylate <=> 2-Succinylbenzoate. 2-Succinylbenzoate + H2O <=> (1R,6R)-6-Hydroxy-2-succinylcyclohexa-2,4-diene-1-carboxylate (R04031, EC 4.2.1.113). Catalysed by o-succinylbenzoate synthase: menC (caldi_06200).
  D-Ribulose 1,5-bisphosphate <=> 2-Phosphoglycolate + 3-Phospho-D-glycerate. D-Ribulose 1,5-bisphosphate + Oxygen <=> 3-Phospho-D-glycerate + 2-Phosphoglycolate (R03140, EC 4.1.1.39). Catalysed by ribulose-bisphosphate carboxylase large chain: cbbL (caldi_01850).
  Glycolate + Oxygen <=> Glyoxylate + Hydrogen peroxide (R00475, EC 1.1.3.15). Catalysed by glycolate dehydrogenase FAD-linked subunit: glcD-1 (caldi_20390), glcD (caldi_31420), caldi_33550; glycolate dehydrogenase iron-sulfur subunit: glcF-2 (caldi_20380), glcF_1 (caldi_31410), glcF_2 (caldi_33530).
  Glyoxylate + L-Glutamate <=> 2-Oxoglutarate + Glycine. Glycine + 2-Oxoglutarate <=> Glyoxylate + L-Glutamate (R00372, EC 2.6.1.44). Catalysed by alanine-glyoxylate transaminase / serine-glyoxylate transaminase / serine-pyruvate transaminase: caldi_31620.
  Glycine <=> L-Serine. 5,10-Methylenetetrahydrofolate + Glycine + H2O <=> Tetrahydrofolate + L-Serine (R00945, EC 2.1.2.1). Catalysed by glycine hydroxymethyltransferase: glyA (caldi_13260).
  L-Serine + Glyoxylate <=> Hydroxypyruvate + Glycine (R00588, EC 2.6.1.45). Catalysed by alanine-glyoxylate transaminase / serine-glyoxylate transaminase / serine-pyruvate transaminase: caldi_31620.
  Hydroxypyruvate <=> D-Glycerate. D-Glycerate + NAD+ <=> Hydroxypyruvate + NADH + H+ (R01388, EC 1.1.1.26). Catalysed by glyoxylate reductase: caldi_32780.
  Glycine <=> Ammonia. Glycine + Tetrahydrofolate + NAD+ <=> 5,10-Methylenetetrahydrofolate + Ammonia + CO2 + NADH + H+ (R01221, EC 1.4.1.27). Catalysed by glycine cleavage system P protein (glycine dehydrogenase) subunit 1: gcvPA (caldi_13290); glycine cleavage system P protein (glycine dehydrogenase) subunit 2: caldi_13280; dihydrolipoyl dehydrogenase: caldi_01390, pdhD (caldi_06490), bfmbC (caldi_20140), caldi_33740; glycine cleavage system T protein (aminomethyltransferase): gcvT (caldi_13310); glycine cleavage system H protein: gcvH_2 (caldi_13300).
  Demethylmenaquinol <=> Menaquinol. Demethylmenaquinol + S-Adenosyl-L-methionine <=> Menaquinol + S-Adenosyl-L-homocysteine (R09736, EC 2.1.1.163). Catalysed by demethylmenaquinone methyltransferase / 2-methoxy-6-polyprenyl-1,4-benzoquinol methylase: menG (caldi_03090).
  4-Hydroxybenzoate + all-trans-Polyprenyl diphosphate <=> 4-Hydroxy-3-polyprenylbenzoate. all-trans-Polyprenyl diphosphate + 4-Hydroxybenzoate <=> 4-Hydroxy-3-polyprenylbenzoate + Diphosphate (R05000, EC 2.5.1.39). Catalysed by 4-hydroxybenzoate polyprenyltransferase: caldi_03080.
  4-Hydroxy-3-polyprenylbenzoate <=> 2-Polyprenylphenol. 2-Polyprenylphenol + CO2 <=> 4-Hydroxy-3-polyprenylbenzoate (R04985, EC 4.1.1.98). Catalysed by 4-hydroxy-3-polyprenylbenzoate decarboxylase: caldi_03070; flavin prenyltransferase: caldi_03020.
  2-Methoxy-6-all-trans-polyprenyl-1,4-benzoquinol <=> 5-Methoxy-2-methyl-3-(all-trans-polyprenyl)benzene-1,4-diol. S-Adenosyl-L-methionine + 2-Methoxy-6-all-trans-polyprenyl-1,4-benzoquinol <=> S-Adenosyl-L-homocysteine + 5-Methoxy-2-methyl-3-(all-trans-polyprenyl)benzene-1,4-diol (R09737, EC 2.1.1.201). Catalysed by demethylmenaquinone methyltransferase / 2-methoxy-6-polyprenyl-1,4-benzoquinol methylase: menG.
  D-Mannose 6-phosphate <=> D-Mannose 1-phosphate (R01818, EC 5.4.2.8). Catalysed by phosphomannomutase / phosphoglucomutase: caldi_11840; mannose-1-phosphate guanylyltransferase / phosphomannomutase: caldi_33490.
  D-Mannose 1-phosphate <=> GDP-mannose. GTP + D-Mannose 1-phosphate <=> Diphosphate + GDP-mannose (R00885, EC 2.7.7.13). Catalysed by mannose-1-phosphate guanylyltransferase: caldi_21260; mannose-1-phosphate guanylyltransferase: caldi_14540; mannose-1-phosphate guanylyltransferase / phosphomannomutase: caldi_33490.
  Anthraniloyl-CoA <=> 2-Methylquinolin-4-ol. Anthraniloyl-CoA + 2 Malonyl-CoA <=> 2-Methylquinolin-4-ol + 3 CO2 + 3 CoA (R12049, EC 2.3.1.-). Catalysed by acyl carrier protein: acpP (caldi_17010).
  Indoleglycerol phosphate <=> Indole. Indoleglycerol phosphate <=> Indole + D-Glyceraldehyde 3-phosphate (R02340, EC 4.2.1.20). Catalysed by tryptophan synthase alpha chain: trpA; tryptophan synthase beta chain: trpB.
  L-Methionine <=> S-Adenosyl-L-methionine. Orthophosphate + Diphosphate + S-Adenosyl-L-methionine <=> ATP + L-Methionine + H2O (R00177, EC 2.5.1.6). Catalysed by S-adenosylmethionine synthetase: metK (caldi_28390).
  Amylose <=> Starch (R02110, EC 2.4.1.18). Catalysed by 1,4-alpha-glucan branching enzyme: caldi_33680.
  Fe-coproporphyrin III <=> Heme. Fe-coproporphyrin III + 2 S-Adenosyl-L-methionine <=> Heme + 2 CO2 + 2 5'-Deoxyadenosine + 2 L-Methionine (R12002, EC 1.3.98.6). Catalysed by AdoMet-dependent heme synthase: caldi_27630.
  Fe-coproporphyrin III <=> Heme. Fe-coproporphyrin III + 2 Hydrogen peroxide <=> Heme + 2 CO2 + 4 H2O (R11522, EC 1.3.98.5). Catalysed by hydrogen peroxide-dependent heme synthase: ywfI (caldi_00530).

The pathway described above: Biosynthesis of secondary metabolites - Caldinitratiruptor microaerophilus
KEGG pathway cmic01110
Class: Pathway map
